bin50_IDBA_re-assembly_contigs.fa_assembly.RAST.mdl (vicru93/Community-scale-metabolic-modelling-in-AD): Oxidative Phosphorylation
Organism: an organism or community that the file does not name
7 reactions and 17 genes.
The model file names no subsystems; reactions are grouped by the subsystem or pathway that their identifiers have in BiGG, VMH, KEGG or MetaCyc, so a group may be only a fragment of its pathway.

1. succinate dehyrdogenase (rxn10126_c0)
   FADH2 + Ubiquinone-8 => FAD + H+ + Ubiquinol-8  (cytosol)
   Genes: bin50_IDBA_re-assembly_contigs.fa_assembly.RAST.CDS.1270_mRNA and bin50_IDBA_re-assembly_contigs.fa_assembly.RAST.CDS.505_mRNA and bin50_IDBA_re-assembly_contigs.fa_assembly.RAST.CDS.504 and bin50_IDBA_re-assembly_contigs.fa_assembly.RAST.CDS.504_mRNA and bin50_IDBA_re-assembly_contigs.fa_assembly.RAST.CDS.1270 and bin50_IDBA_re-assembly_contigs.fa_assembly.RAST.CDS.505 and bin50_IDBA_re-assembly_contigs.fa_assembly.RAST.CDS.1269_mRNA and bin50_IDBA_re-assembly_contigs.fa_assembly.RAST.CDS.1269 and bin50_IDBA_re-assembly_contigs.fa_assembly.RAST.CDS.503_mRNA and bin50_IDBA_re-assembly_contigs.fa_assembly.RAST.CDS.503

2. quinone reductase (rxn08976_c0), EC 1.6.5.2, 1.6.5.3
   NADH + H+ + 2-Demethylmenaquinone 8 => NAD + 2-Demethylmenaquinol 8  (cytosol)
   Genes: bin50_IDBA_re-assembly_contigs.fa_assembly.RAST.CDS.1429

3. polyphosphate kinase (rxn00104_c0), EC 2.7.4.1
   ATP + PPi + H+ <=> ADP + Triphosphate  (cytosol)
   Genes: bin50_IDBA_re-assembly_contigs.fa_assembly.RAST.CDS.1409_mRNA and bin50_IDBA_re-assembly_contigs.fa_assembly.RAST.CDS.1409

4. NAD(P) transhydrogenase (periplasm) (rxn09295_c0), EC 1.6.1.1
   NADH [cytosol] + NADP [cytosol] + 2 H+ [extracellular space] => NAD [cytosol] + NADPH [cytosol] + 2 H+ [cytosol]
   Genes: bin50_IDBA_re-assembly_contigs.fa_assembly.RAST.CDS.1627 and bin50_IDBA_re-assembly_contigs.fa_assembly.RAST.CDS.1627_mRNA

5. Nitrate reductase (Ubiquinol-8) (periplasm) (rxn09001_c0), EC 1.7.99.4
   H+ [extracellular space] + Nitrate [cytosol] + Ubiquinol-8 [cytosol] => H2O [cytosol] + Nitrite [cytosol] + Ubiquinone-8 [cytosol]
   Genes: bin50_IDBA_re-assembly_contigs.fa_assembly.RAST.CDS.1488 and bin50_IDBA_re-assembly_contigs.fa_assembly.RAST.CDS.1488_mRNA

6. NADH dehydrogenase (menaquinone-8 & 0 protons) (rxn08971_c0), EC 1.6.5.3
   NADH + H+ + Menaquinone 8 => NAD + Menaquinol 8  (cytosol)
   Genes: bin50_IDBA_re-assembly_contigs.fa_assembly.RAST.CDS.1429

7. Nitrate reductase (Menaquinol-8) (periplasm) (rxn09003_c0)
   H+ [extracellular space] + Nitrate [cytosol] + Menaquinol 8 [cytosol] => H2O [cytosol] + Nitrite [cytosol] + Menaquinone 8 [cytosol]
   Genes: bin50_IDBA_re-assembly_contigs.fa_assembly.RAST.CDS.1488 and bin50_IDBA_re-assembly_contigs.fa_assembly.RAST.CDS.1488_mRNA